One subsystem of AGORA2 Staphylococcus aureus subsp aureus CIG1612, a genome-scale metabolic model of Staphylococcus aureus subsp aureus CIG1612, version 2.01: 5 reactions and 6 genes.

- L-alanine + H+ + Pimeloyl-CoA <=> 8-Amino-7-oxononanoate + CO2 + CoA in the cytosol. 8-amino-7-oxononanoate synthase (EC 2.3.1.47), no gene assigned.
- 8-Amino-7-oxononanoate + S-Adenosyl-L-methionine <=> S-Adenosyl-4-methylthio-2-oxobutanoate + 7,8-Diaminononanoate in the cytosol. adenosylmethionine-8-amino-7-oxononanoate transaminase (EC 2.6.1.62), encoded by 931448.3.265.peg.
- ATP + CO2 + 7,8-Diaminononanoate => ADP + Dethiobiotin + 3 H+ + phosphate in the cytosol. dethiobiotin synthase (EC 6.3.3.3), encoded by 931448.3.266.peg.
- S-Adenosyl-L-methionine + Dethiobiotin + Sulfur => Biotin + 5-Deoxyadenosine + H+ + L-methionine in the cytosol. Biotin synthase (EC 2.8.1.6), encoded by 931448.3.264.peg.
- Holocarboxylase (biotin covalent bound to Lys residue of apoC) + ATP + Bicarbonate => ADP + Carboxybiotin-carboxyl-carrier protein + H+ + phosphate in the cytosol. biotin-carboxyl-carrier-protein:carbon-dioxide ligase (ADP-forming), encoded by DH51_RS14880 and unknown gene and DH51_RS14885 and DH51_RS14190.

Subsystem: Biotin metabolism